One carbon pool by folate in Dehalococcoides ethenogenes (strain 195)
Subsystem of Path2Models BMID000000141418, a genome-scale metabolic model of Dehalococcoides ethenogenes (strain 195). It holds 18 reactions and 19 genes.
The model assigns no subsystems; reactions are grouped by the KEGG pathway of their KEGG reaction, so a group may be only a fragment of its pathway. Arrows are two-way because the pipeline did not curate directions.

1. 5,10-methylenetetrahydrofolate,NADPH:dUMP C-methyltransferase, EC 2.1.1.148
   H(+) + (6R)-5,10-methylenetetrahydrofolate + dUMP + NADPH <-> dTMP + NADP(+) + (6S)-5,6,7,8-tetrahydrofolate  (intracellular)
   Genes: thyX or MetaCyc_GJNF_1490_MONOMER
   KEGG R06613

2. 5,10-Methylenetetrahydrofolate:dUMP C-methyltransferase, EC 2.1.1.45
   (6R)-5,10-methylenetetrahydrofolate + dUMP <-> dTMP + dihydrofolate(2-)  (intracellular)
   Genes: DET_RS04250 or MetaCyc_GJNF_820_MONOMER
   KEGG R02101

3. 5,6,7,8-tetrahydrofolate:NADP+ oxidoreductase, EC 1.5.1.3
   H(+) + dihydrofolate(2-) + NADPH <-> NADP(+) + (6S)-5,6,7,8-tetrahydrofolate  (intracellular)
   KEGG R00939

4. 5,10-methylenetetrahydrofolate:NADP+ oxidoreductase, EC 1.5.1.5
   (6R)-5,10-methylenetetrahydrofolate + NADP(+) <-> (6R)-5,10-methenyltetrahydrofolate + NADPH  (intracellular)
   Genes: DET_RS03515 or DET_RS03675 or MetaCyc_GJNF_669_MONOMER or MetaCyc_GJNF_703_MONOMER
   KEGG R01220

5. 5,10-Methenyltetrahydrofolate 5-hydrolase (decyclizing), EC 3.5.4.9, 6.3.4.3
   H2O + (6R)-5,10-methenyltetrahydrofolate <-> H(+) + 10-formyltetrahydrofolate(2-)  (intracellular)
   Genes: DET_RS03515 or DET_RS03675 or MetaCyc_GJNF_669_MONOMER or MetaCyc_GJNF_703_MONOMER
   KEGG R01655

6. 10-Formyltetrahydrofolate:5'-phosphoribosyl-5-amino-4-imidazolecarboxamide formyltransferase, EC 2.1.2.3
   10-formyltetrahydrofolate(2-) + 5-amino-1-(5-phospho-D-ribosyl)imidazole-4-carboxamide(2-) <-> 5-formamido-1-(5-phospho-D-ribosyl)imidazole-4-carboxamide(2-) + (6S)-5,6,7,8-tetrahydrofolate  (intracellular)
   Genes: purH or DET_RS03530 or DET_RS03690 or MetaCyc_GJNF_1418_MONOMER
   KEGG R04560

7. 5,10-Methylenetetrahydrofolate:glycine hydroxymethyltransferase, EC 2.1.2.1
   (6R)-5,10-methylenetetrahydrofolate + H2O + glycine <-> L-serine + (6S)-5,6,7,8-tetrahydrofolate  (intracellular)
   Genes: DET_RS02380 or MetaCyc_GJNF_436_MONOMER
   KEGG R00945

8. 10-Formyltetrahydrofolate amidohydrolase, EC 3.5.1.10
   H2O + 10-formyltetrahydrofolate(2-) <-> H(+) + formate + (6S)-5,6,7,8-tetrahydrofolate  (intracellular)
   Genes: purU or MetaCyc_GJNF_1238_MONOMER
   KEGG R00944

9. Formate:tetrahydrofolate ligase (ADP-forming), EC 3.5.4.9, 6.3.4.3
   ATP + formate + (6S)-5,6,7,8-tetrahydrofolate <-> 10-formyltetrahydrofolate(2-) + ADP + phosphate  (intracellular)
   Genes: DET_RS03530 or DET_RS03690 or purH or MetaCyc_GJNF_672_MONOMER or MetaCyc_GJNF_706_MONOMER
   KEGG R00943

10. 10-Formyltetrahydrofolate:L-methionyl-tRNA N-formyltransferase, EC 2.1.2.9
   (6S)-5,6,7,8-tetrahydrofolate + N-formylmethionyl-tRNA(fMet) <-> 10-formyltetrahydrofolate(2-) + Met-tRNA(Met)  (intracellular)
   Genes: fmt
   KEGG R03940

11. 10-Formyltetrahydrofolate:5'-phosphoribosylglycinamide formyltransferase, EC 2.1.2.2
   H(+) + N(2)-formyl-N(1)-(5-phospho-D-ribosyl)glycinamide(2-) + (6S)-5,6,7,8-tetrahydrofolate <-> 10-formyltetrahydrofolate(2-) + N(1)-(5-phospho-D-ribosyl)glycinamide(1-)  (intracellular)
   Genes: DET_RS03530 or DET_RS03690 or purH
   KEGG R04325

12. 5,10-Methylenetetrahydrofolate:D-alanine 2-hydroxymethyltransferase, EC 2.1.2.7
   D-alanine zwitterion + (6R)-5,10-methylenetetrahydrofolate + H2O <-> 2-methylserine zwitterion + (6S)-5,6,7,8-tetrahydrofolate  (intracellular)
   Genes: DET_RS02380
   KEGG R01225

13. S-aminomethyldihydrolipoylprotein:(6S)-tetrahydrofolate aminomethyltransferase (ammonia-forming), EC 2.1.2.10
   NH4(+) + dihydrolipoylprotein + (6R)-5,10-methylenetetrahydrofolate <-> (6S)-5,6,7,8-tetrahydrofolate + S(8)-aminomethyldihydrolipoylprotein  (intracellular)
   Genes: DET_RS02380
   KEGG R04125

14. Trimethylsulfonium:tetrahydrofolate N-methyltransferase, EC 2.1.1.19
   H(+) + 5-methyltetrahydrofolate(2-) + dimethyl sulfide <-> trimethylsulfonium + (6S)-5,6,7,8-tetrahydrofolate  (intracellular)
   KEGG R02573

15. 5-Methyltetrahydrofolate:L-homocysteine S-methyltransferase, EC 2.1.1.13, 2.1.1.14
   L-methionine zwitterion + (6S)-5,6,7,8-tetrahydrofolate <-> homocysteine zwitterion + 5-methyltetrahydrofolate(2-)  (intracellular)
   KEGG R00946

16. 5-methyltetrahydrofolate:NAD+ oxidoreductase, EC 1.5.1.20
   H(+) + NADH(2-) + (6R)-5,10-methylenetetrahydrofolate <-> 5-methyltetrahydrofolate(2-) + NAD(+)  (intracellular)
   KEGG R07168

17. 5-methyltetrahydrofolate:ferredoxin oxidoreductase, EC 1.5.7.1
   2 H(+) + 2 reduced ferredoxin + (6R)-5,10-methylenetetrahydrofolate <-> 2 oxidized ferredoxin + 5-methyltetrahydrofolate(2-)  (intracellular)
   KEGG R01217

18. 5,10-methylenetetrahydrofolate:NAD+ oxidoreductase, EC 1.5.1.15, 1.5.1.5
   (6R)-5,10-methylenetetrahydrofolate + NAD(+) <-> NADH(2-) + (6R)-5,10-methenyltetrahydrofolate  (intracellular)
   Genes: DET_RS03515 or DET_RS03675 or MetaCyc_GJNF_703_MONOMER
   KEGG R01218

Genes: purH, DET_RS03530, DET_RS03690, MetaCyc_GJNF_1418_MONOMER, thyX, MetaCyc_GJNF_1490_MONOMER, DET_RS04250, MetaCyc_GJNF_820_MONOMER, DET_RS02380, MetaCyc_GJNF_436_MONOMER, purU, MetaCyc_GJNF_1238_MONOMER, DET_RS03515, DET_RS03675, MetaCyc_GJNF_669_MONOMER, MetaCyc_GJNF_703_MONOMER, fmt, MetaCyc_GJNF_672_MONOMER, MetaCyc_GJNF_706_MONOMER